One subsystem of HOT1A3_NCBI_EC_numbers_gapfill_model_SEED_model (wosnat/HOT1A3-model), a genome-scale metabolic model of an organism or community that the file does not name: 3 reactions and 3 genes.
The model file names no subsystems; reactions are grouped by the subsystem or pathway that their identifiers have in BiGG, VMH, KEGG or MetaCyc, so a group may be only a fragment of its pathway.

1. RXN-8629, EC 1.8.1.4
   NAD + DIHYDROLIPOYL-GCVH <-> NADH + H+ + PROTEIN-LIPOYLLYSINE  (cytosol_0)
   Genes: ACZ81_RS14645

2. glycine H protein lipoyllysine oxidoreductase decarboxylating acceptor amino methylating, EC 1.4.4.2
   Glycine + H+ + PROTEIN-LIPOYLLYSINE -> CO2 + AMINOMETHYLDIHYDROLIPOYL-GCVH  (cytosol_0)
   Genes: ACZ81_RS14460

3. protein 8 S aminomethyldihydrolipoyllysine tetrahydrofolate aminomethyltransferase ammonia forming, EC 2.1.2.10
   Tetrahydrofolate + AMINOMETHYLDIHYDROLIPOYL-GCVH -> NH3 + 5-10-Methylenetetrahydrofolate + DIHYDROLIPOYL-GCVH  (cytosol_0)
   Genes: ACZ81_RS14470

Genes: ACZ81_RS14645, ACZ81_RS14470, ACZ81_RS14460

Subsystem: glycine biosynthesis II